# Cardiolipin Biosynthesis CL(18:2(9Z,12Z)/18:1(9Z)/18:2(9Z,12Z)/18:0) (PW300867)

Organism: Mus musculus
Category: Metabolic
Propagated by homology from PW219156

## Summary
Cardiolipin (CL) is an important component of the inner mitochondrial membrane where it constitutes about 20% of the total lipid composition. It is essential for the optimal function of numerous enzymes that are involved in mitochondrial energy metabolism (Wikipedia). Cardiolipin biosynthesis occurs mainly in the mitochondria, but there also exists an alternative synthesis route for CDP-diacylglycerol that takes place in the endoplasmic reticulum. This second route may supplement this pathway. All membrane-localized enzymes are coloured dark green in the image. First, dihydroxyacetone phosphate (or glycerone phosphate) from glycolysis is used by the cytosolic enzyme glycerol-3-phosphate dehydrogenase [NAD(+)] to synthesize sn-glycerol 3-phosphate. Second, the mitochondrial outer membrane enzyme glycerol-3-phosphate acyltransferase esterifies an acyl-group to the sn-1 position of sn-glycerol 3-phosphate to form 1-acyl-sn-glycerol 3-phosphate (lysophosphatidic acid or LPA). Third, the enzyme 1-acyl-sn-glycerol-3-phosphate acyltransferase converts LPA into phosphatidic acid (PA or 1,2-diacyl-sn-glycerol 3-phosphate) by esterifying an acyl-group to the sn-2 position of the glycerol backbone. PA is then transferred to the inner mitochondrial membrane to continue cardiolipin synthesis. Fourth, magnesium-dependent phosphatidate cytidylyltransferase catalyzes the conversion of PA into CDP-diacylglycerol. Fifth, CDP-diacylglycerol--glycerol-3-phosphate 3-phosphatidyltransferase synthesizes phosphatidylglycerophosphate (PGP). Sixth, phosphatidylglycerophosphatase and protein-tyrosine phosphatase dephosphorylates PGP to form phosphatidylglycerol (PG). Last, cardiolipin synthase catalyzes the synthesis of cardiolipin by transferring a phosphatidyl group from a second CDP-diacylglycerol to PG. It requires a divalent metal cation cofactor.

## Proteins
Glycerol-3-phosphate dehydrogenase [NAD(+)], cytoplasmic (Gpd1, P13707); Glycerol-3-phosphate dehydrogenase [NAD(+)], cytoplasmic (Gpd1, Q5DTS5); 1-Acyl-sn-glycerol-3-phosphate acyltransferase epsilon (Agpat5, Q9D1E8); 1-acyl-sn-glycerol-3-phosphate acyltransferase epsilon (Agpat5, Q8CGN6); Phosphatidate cytidylyltransferase 2 (Cds2, Q99L43); Phosphatidate cytidylyltransferase 2 (Cds2, Q6NSU1); CDP-diacylglycerol--glycerol-3-phosphate 3-phosphatidyltransferase, mitochondrial (Pgs1, Q8BHF7); CDP-diacylglycerol--glycerol-3-phosphate 3-phosphatidyltransferase, mitochondrial (Pgs1, Q8R4R7); Phosphatidylglycerophosphatase and protein-tyrosine phosphatase 1 (Ptpmt1, Q66GT5); Phosphatidylglycerophosphatase and protein-tyrosine phosphatase 1 (Ptpmt1, Q9D622); Glycerol-3-phosphate acyltransferase; Cardiolipin synthase

## Genes in the diagram
Gpam, Crls1

## Metabolites
CDP-DG(18:2(9Z,12Z)/18:0); CDP-DG(18:2(9Z,12Z)/18:1(9Z)); Coenzyme A; Cytidine monophosphate; Cytidine triphosphate; Dihydroxyacetone phosphate; Glycerol 3-phosphate; Hydrogen Ion; Linoleoyl-CoA; LysoPA(18:2(9Z,12Z)/0:0); NAD; NADH; Oleoyl-CoA; PA(18:2(9Z,12Z)/18:1(9Z)); PG(16:0/16:0); PGP(18:2(9Z,12Z)/18:1(9Z)); Phosphate; Pyrophosphate; Water

## Reactions among these elements
1. Dihydroxyacetone phosphate + NADH => Glycerol 3-phosphate + NAD; catalyst: Glycerol-3-phosphate dehydrogenase [NAD(+)], cytoplasmic (Gpd1)
2. Linoleoyl-CoA + Glycerol 3-phosphate => Coenzyme A + LysoPA(18:2(9Z,12Z)/0:0); catalyst: Glycerol-3-phosphate acyltransferase (Gpam), glycerol-3-phosphate acyltransferase
3. LysoPA(18:2(9Z,12Z)/0:0) + Oleoyl-CoA => PA(18:2(9Z,12Z)/18:1(9Z)) + Coenzyme A; catalyst: 1-Acyl-sn-glycerol-3-phosphate acyltransferase epsilon (Agpat5)
4. Cytidine triphosphate + PA(18:2(9Z,12Z)/18:1(9Z)) => Pyrophosphate + CDP-DG(18:2(9Z,12Z)/18:1(9Z)); catalyst: Phosphatidate cytidylyltransferase 2 (Cds2)
5. CDP-DG(18:2(9Z,12Z)/18:1(9Z)) + Glycerol 3-phosphate => PGP(18:2(9Z,12Z)/18:1(9Z)) + Cytidine monophosphate; catalyst: CDP-diacylglycerol--glycerol-3-phosphate 3-phosphatidyltransferase, mitochondrial (Pgs1)